Alanine, aspartate and glutamate metabolism in [Ruminococcus] lactaris
Subsystem of 46228.0 (lanl/friendlyNets), a genome-scale metabolic model of [Ruminococcus] lactaris. It holds 14 reactions and 21 genes.
The model file names no subsystems; reactions are grouped by the subsystem or pathway that their identifiers have in BiGG, VMH, KEGG or MetaCyc, so a group may be only a fragment of its pathway.

1. L-Aspartic acid:oxygen oxidoreductase (deaminating), EC 1.4.3.16, 1.4.3.2
   O2 + H2O + L-Aspartate -> NH3 + H2O2 + Oxaloacetate  (cytosol)
   Genes: WP_117688045.1

2. L-Aspartate:2-oxoglutarate aminotransferase, EC 2.6.1.1
   2-Oxoglutarate + L-Aspartate <-> L-Glutamate + Oxaloacetate  (cytosol)
   Genes: WP_270187460.1 or WP_270187985.1 or WP_270187460.1 or WP_117688185.1

3. L-Alanine:2-oxoglutarate aminotransferase, EC 2.6.1.2
   2-Oxoglutarate + L-Alanine <-> Pyruvate + L-Glutamate  (cytosol)
   Genes: WP_005610099.1

4. L-glutamine:D-fructose-6-phosphate isomerase (deaminating), EC 2.6.1.16
   L-Glutamine + D-fructose-6-phosphate <-> L-Glutamate + D-Glucosamine phosphate  (cytosol)
   Genes: WP_270187888.1

5. L-Glutamate:ammonia ligase (ADP-forming), EC 6.3.1.2
   ATP + NH3 + L-Glutamate -> ADP + Phosphate + L-Glutamine + H+  (cytosol)
   Genes: WP_270187350.1 or WP_270187359.1

6. L-aspartate:L-glutamine amido-ligase (AMP-forming), EC 6.3.5.4
   L-Glutamine + H2O + ATP + L-Aspartate -> L-Asparagine + PPi + AMP + L-Glutamate + 2 H+  (cytosol)
   Genes: WP_270187358.1 or WP_270187321.1

7. L-Glutamate:NADP+ oxidoreductase (deaminating), EC 1.4.1.3, 1.4.1.4
   H2O + NADP + L-Glutamate <-> NADPH + NH3 + 2-Oxoglutarate + H+  (cytosol)
   Genes: WP_005612842.1 or WP_023922465.1 or WP_270187559.1 or WP_118278631.1

8. L-Glutamate:NADP+ oxidoreductase (transaminating), EC 1.4.1.13
   NADP + 2 L-Glutamate <-> NADPH + 2-Oxoglutarate + L-Glutamine + H+  (cytosol)
   Genes: WP_005612842.1 and (WP_270187559.1 or WP_118278631.1)

9. L-Glutamine amidohydrolase, EC 3.5.1.2, 3.5.1.38, 6.3.5.4
   H2O + L-Glutamine -> NH3 + L-Glutamate  (cytosol)
   Genes: WP_044905598.1 or WP_270187552.1 or WP_005611971.1

10. L-glutamine:D-fructose-6-phosphate isomerase (deaminating), EC 2.6.1.16
   L-Glutamine + 6-O-phosphonato-beta-D-fructofuranose -> L-Glutamate + D-Glucosamine phosphate  (cytosol)

11. L-Aspartate:ammonia ligase (AMP-forming), EC 6.3.1.1, 6.3.5.4
   ATP + NH3 + L-Aspartate -> PPi + AMP + 2 H+ + L-Asparagine  (cytosol)
   Genes: WP_270187902.1

12. Carbon-dioxide:ammonia ligase (ADP-forming,carbamate-phosphorylating), EC 6.3.4.16, 6.3.4.16-
   H2O + 2 ATP + CO2 + NH3 -> Carbamoylphosphate + 2 ADP + Phosphate + 3 H+  (cytosol)
   Genes: WP_270187603.1

13. L-Citrulline:L-aspartate ligase (AMP-forming), EC 6.3.4.5
   Citrulline + ATP + L-Aspartate -> PPi + AMP + 2 H+ + L-Argininosuccinate  (cytosol)
   Genes: WP_005610246.1

14. 2-(Nomega-L-arginino)succinate arginine-lyase (fumarate-forming), EC 4.3.2.1
   L-Argininosuccinate <-> L-Arginine + Fumarate  (cytosol)
   Genes: WP_118213114.1

Genes: WP_117688045.1, WP_270187358.1, WP_270187321.1, WP_005610099.1, WP_118213114.1, WP_270187902.1, WP_270187888.1, WP_270187350.1, WP_270187359.1, WP_270187603.1, WP_044905598.1, WP_270187552.1, WP_005611971.1, WP_005612842.1, WP_023922465.1, WP_270187559.1, WP_118278631.1, WP_270187460.1, WP_270187985.1, WP_117688185.1, WP_005610246.1